Pathway: ABC transporters - Saccharolobus sp. E5-1-F
KEGG pathway sule02010
Organism: Saccharolobus sp. E5-1-F (Prokaryotes > Archaea > Thermoproteota > Saccharolobus)
Projected from a reference pathway through KEGG orthologs, so not all of it need apply to this organism.
Class: Environmental Information Processing > Membrane transport

The ATP-binding cassette (ABC) transporters form one of the largest known protein families, and are widespread in bacteria, archaea, and eukaryotes. They couple ATP hydrolysis to active transport of a wide variety of substrates such as ions, sugars, lipids, sterols, peptides, proteins, and drugs. The structure of a prokaryotic ABC transporter usually consists of three components; typically two integral membrane proteins each having six transmembrane segments, two peripheral proteins that bind and hydrolyze ATP, and a periplasmic (or lipoprotein) substrate-binding protein. Many of the genes for the three components form operons as in fact observed in many bacterial and archaeal genomes. On the other hand, in a typical eukaryotic ABC transporter, the membrane spanning protein and the ATP-binding protein are fused, forming a multi-domain protein with the membrane-spanning domain (MSD) and the nucleotide-binding domain (NBD).

Interactions and regulation (reference wiring, genes placed by orthology):
* Molybdate/Tungstate is linked to the complex of GFS03_09755 [wtpC] + GFS03_06760 [wtpB] + GFS03_06765 [wtpA] (relation type not given).
* Maltose/Maltodextrin is linked to GFS03_06175 [msmX] (relation type not given).
* Galactose oligosaccharide/Cyclomaltodextrin/Maltodextrin is linked to the complex of GFS03_06175 [msmX] + GFS03_06170 [ganQ] + GFS03_06165 [ganP] + GFS03_06160 [cycB] (relation type not given).
* L-Valine/L-Leucine/L-Isoleucine is linked to the complex of GFS03_13205 [livF] + GFS03_13200 [livG] + GFS03_13215 [livM] + GFS03_13210 [livH] (relation type not given).
* Melibiose/Raffinose/Isomaltotriose is linked to GFS03_06175 [msmX] (relation type not given).
* Mannitol/D-Sorbitol is linked to GFS03_06175 [msmX] (relation type not given).
* Sucrose/Maltose/alpha,alpha-Trehalose is linked to GFS03_06175 [msmX] (relation type not given).
* alpha,alpha-Trehalose is linked to the complex of GFS03_06895 [treV] + GFS03_06900 [treU] + GFS03_06905 [treT] + GFS03_06910 [treS] (relation type not given).
* Cellobiose is linked to GFS03_06175 [msmX] (relation type not given).
* alpha-1,5-L-Arabinobiose/alpha-1,5-L-Arabinotriose/alpha-1,5-L-Arabinotetraose is linked to GFS03_06175 [msmX] (relation type not given).
* Chitobiose is linked to GFS03_06175 [msmX] (relation type not given).
* D-Glucose/L-Arabinose is linked to the complex of GFS03_12335 [glcV]/GFS03_13175 [glcV] + GFS03_12340 [glcU]/GFS03_13180 [glcU] + GFS03_12345 [glcT]/GFS03_13185 [glcT] + GFS03_12350 [glcS]/GFS03_13190 [glcS] (relation type not given).
* D-Glucose/D-Mannose is linked to GFS03_06175 [msmX] (relation type not given).
* Biotin is linked to GFS03_05785 [ecfT] (relation type not given).

Genes:
* GFS03_06765: extracellular solute-binding protein [K15495]
* GFS03_06760: ABC transporter permease subunit [K15496]
* GFS03_09755: ATP-binding cassette domain-containing protein [K15497; EC 7.3.2.5, 7.3.2.6]
* GFS03_06175: ATP-binding cassette domain-containing protein [K10112; EC 7.5.2.-]
* GFS03_06160: extracellular solute-binding protein [K15770]
* GFS03_06165: ABC transporter permease subunit [K15771]
* GFS03_06170: ABC transporter permease subunit [K15772]
* GFS03_06910: extracellular solute-binding protein [K17311]
* GFS03_06905: ABC transporter permease subunit [K17312]
* GFS03_06900: ABC transporter permease subunit [K17313]
* GFS03_06895: ATP-binding cassette domain-containing protein [K17314]
* GFS03_12350: extracellular solute-binding protein [K10196]
* GFS03_13190: extracellular solute-binding protein [K10196]
* GFS03_12345: ABC transporter permease subunit [K10197]
* GFS03_13185: ABC transporter permease subunit [K10197]
* GFS03_12340: ABC transporter permease subunit [K10198]
* GFS03_13180: ABC transporter permease subunit [K10198]
* GFS03_12335: ATP-binding cassette domain-containing protein [K10199]
* GFS03_13175: ATP-binding cassette domain-containing protein [K10199]
* GFS03_13210: branched-chain amino acid ABC transporter permease [K01997]
* GFS03_13215: branched-chain amino acid ABC transporter permease [K01998]
* GFS03_13200: ATP-binding cassette domain-containing protein [K01995]
* GFS03_13205: ATP-binding cassette domain-containing protein [K01996]
* GFS03_05785: energy-coupling factor transporter transmembrane protein EcfT [K16785]
